# phospholipid biosynthesis CL(15:0cyclo/18:1(9Z)/18:1(9Z)/19:0cycv8c)

Organism: Pseudomonas aeruginosa PAO1
Source: PAMDB

## Proteins
Cardiolipin synthase (cls, PA5394); Glycerol-3-phosphate acyltransferase (plsB, PA3673); Phosphatidylserine decarboxylase proenzyme (psd, PA4957)

## Metabolites
Coenzyme A; Phosphate; Dihydroxyacetone phosphate; L-Serine; Carbon dioxide; Water; NADP; NADPH; Pyrophosphate; Hydrogen Ion; Cytidine triphosphate; Cytidine monophosphate; CL(18:1(9Z)/18:1(9Z)/18:1(9Z)/18:1(9Z)); Glycerol 3-phosphate; Glycerol; Stearoyl-CoA; Ethanolamine